# Cardiolipin Biosynthesis CL(20:5(5Z,8Z,11Z,14Z,17Z)/18:2(9Z,12Z)/18:0/22:6(4Z,7Z,10Z,13Z,16Z,19Z)) (SMP0325118)

Organism: Mus musculus
Category: Metabolite Pathway / Metabolic

## Reactions among these elements
1. Dihydroxyacetone phosphate + NADH => Glycerol 3-phosphate + NAD; enzyme: Glycerol-3-phosphate dehydrogenase [NAD(+)], cytoplasmic (Gpd1)
2. Eicosapentaenoyl-CoA + Glycerol 3-phosphate => Coenzyme A + LysoPA(20:5(5Z,8Z,11Z,14Z,17Z)/0:0); enzyme: Glycerol-3-phosphate acyltransferase (Gpam)

## Proteins
Glycerol-3-phosphate dehydrogenase [NAD(+)], cytoplasmic (Gpd1, P13707); Glycerol-3-phosphate dehydrogenase [NAD(+)], cytoplasmic (Gpd1, Q5DTS5); 1-Acyl-sn-glycerol-3-phosphate acyltransferase epsilon (Agpat5, Q9D1E8); 1-acyl-sn-glycerol-3-phosphate acyltransferase epsilon (Agpat5, Q8CGN6); Phosphatidate cytidylyltransferase 2 (Cds2, Q99L43); Phosphatidate cytidylyltransferase 2 (Cds2, Q6NSU1); CDP-diacylglycerol--glycerol-3-phosphate 3-phosphatidyltransferase, mitochondrial (Pgs1, Q8BHF7); CDP-diacylglycerol--glycerol-3-phosphate 3-phosphatidyltransferase, mitochondrial (Pgs1, Q8R4R7); Phosphatidylglycerophosphatase and protein-tyrosine phosphatase 1 (Ptpmt1, Q66GT5); Phosphatidylglycerophosphatase and protein-tyrosine phosphatase 1 (Ptpmt1, Q9D622); Glycerol-3-phosphate acyltransferase; Cardiolipin synthase

## Genes in the diagram
Gpam, Crls1

## Metabolites
CDP-DG(18:0/22:6(4Z,7Z,10Z,13Z,16Z,19Z)); Coenzyme A; Cytidine monophosphate; Cytidine triphosphate; Dihydroxyacetone phosphate; Eicosapentaenoyl-CoA; Glycerol 3-phosphate; Hydrogen Ion; Linoleoyl-CoA; LysoPA(20:5(5Z,8Z,11Z,14Z,17Z)/0:0); NAD; NADH; PA(20:5(5Z,8Z,11Z,14Z,17Z)/18:2(9Z,12Z)); PG(16:0/16:0); Phosphate; Pyrophosphate; Water

## Description
Cardiolipin (CL) is an important component of the inner mitochondrial membrane where it constitutes about 20% of the total lipid composition. It is essential for the optimal function of numerous enzymes that are involved in mitochondrial energy metabolism (Wikipedia). Cardiolipin biosynthesis occurs mainly in the mitochondria, but there also exists an alternative synthesis route for CDP-diacylglycerol that takes place in the endoplasmic reticulum. This second route may supplement this pathway. All membrane-localized enzymes are coloured dark green in the image. First, dihydroxyacetone phosphate (or glycerone phosphate) from glycolysis is used by the cytosolic enzyme glycerol-3-phosphate dehydrogenase [NAD(+)] to synthesize sn-glycerol 3-phosphate. Second, the mitochondrial outer membrane enzyme glycerol-3-phosphate acyltransferase esterifies an acyl-group to the sn-1 position of sn-glycerol 3-phosphate to form 1-acyl-sn-glycerol 3-phosphate (lysophosphatidic acid or LPA). Third, the enzyme 1-acyl-sn-glycerol-3-phosphate acyltransferase converts LPA into phosphatidic acid (PA or 1,2-diacyl-sn-glycerol 3-phosphate) by esterifying an acyl-group to the sn-2 position of the glycerol backbone. PA is then transferred to the inner mitochondrial membrane to continue cardiolipin synthesis. Fourth, magnesium-dependent phosphatidate cytidylyltransferase catalyzes the conversion of PA into CDP-diacylglycerol. Fifth, CDP-diacylglycerol--glycerol-3-phosphate 3-phosphatidyltransferase synthesizes phosphatidylglycerophosphate (PGP). Sixth, phosphatidylglycerophosphatase and protein-tyrosine phosphatase dephosphorylates PGP to form phosphatidylglycerol (PG). Last, cardiolipin synthase catalyzes the synthesis of cardiolipin by transferring a phosphatidyl group from a second CDP-diacylglycerol to PG. It requires a divalent metal cation cofactor.

## References
PMID 3027100, PMID 3755721, PMID 3015943, PMID 1721057, PMID 16682971, PMID 16141072